Organism: Bos taurus
Category: Metabolite Pathway / Metabolic
Propagated by homology from SMP0018133

## Description
A triglyceride (TG, triacylglycerol, TAG, or triacylglyceride) is an ester derived from glycerol and three fatty acids. Triglycerides are the main constituents of body fat in humans and other animals, as well as vegetable fat. They are also present in the blood to enable the bidirectional transference of adipose fat and blood glucose from the liver, and are a major component of human skin oils. (Wikipedia) De novo biosynthesis of triglycerides is also known as the phosphatidic acid pathway, and it is mainly associated with the liver and adipose tissue. All membrane-localized enzymes are coloured dark green in the image. First, dihydroxyacetone phosphate (or glycerone phosphate) from glycolysis is used by the cytosolic enzyme glycerol-3-phosphate dehydrogenase [NAD(+)] to synthesize sn-glycerol 3-phosphate. Second, the mitochondrial outer membrane enzyme glycerol-3-phosphate acyltransferase esterifies an acyl-group to the sn-1 position of sn-glycerol 3-phosphate to form 1-acyl-sn-glycerol 3-phosphate (lysophosphatidic acid or LPA). The next three steps are localized to the endoplasmic reticulum membrane. The enzyme 1-acyl-sn-glycerol-3-phosphate acyltransferase converts LPA into phosphatidic acid (1,2-diacyl-sn-glycerol 3-phosphate) by esterifying an acyl-group to the sn-2 position of the glycerol backbone. Next, magnesium-dependent phosphatidate phosphatase catalyzes the conversion of phosphatidic acid into diacylglycerol. Last, the enzyme diacylglycerol O-acyltransferase synthesizes triacylglycerol from diacylglycerol and a fatty acyl-CoA.

## Proteins
Glycerol-3-phosphate dehydrogenase [NAD(+)], cytoplasmic (GPD1, Q5EA88)

## Metabolites
Coenzyme A; DG(16:0/18:4(6Z,9Z,12Z,15Z)/0:0); Dihydroxyacetone phosphate; Glycerol 3-phosphate; Hydrogen Ion; Linoleoyl-CoA; LysoPA(16:0/0:0); NAD; NADH; PA(16:0/18:4(6Z,9Z,12Z,15Z)); Phosphate; Stearidonoyl-CoA; TG(16:0/18:4(6Z,9Z,12Z,15Z)/18:2(9Z,12Z)); Water

## Reactions among these elements
1. Dihydroxyacetone phosphate + NADH => Glycerol 3-phosphate + NAD; catalyst: Glycerol-3-phosphate dehydrogenase [NAD(+)], cytoplasmic (GPD1)
2. LysoPA(16:0/0:0) + Stearidonoyl-CoA => Coenzyme A + PA(16:0/18:4(6Z,9Z,12Z,15Z)); catalyst: 1-Acyl-sn-glycerol-3-phosphate acyltransferase (AGPAT1)
3. PA(16:0/18:4(6Z,9Z,12Z,15Z)) + Water => DG(16:0/18:4(6Z,9Z,12Z,15Z)/0:0) + Phosphate; catalyst: Phosphatidate phosphatase
4. DG(16:0/18:4(6Z,9Z,12Z,15Z)/0:0) + Linoleoyl-CoA => TG(16:0/18:4(6Z,9Z,12Z,15Z)/18:2(9Z,12Z)) + Coenzyme A; catalyst: Diacylglycerol O-acyltransferase

## References
PMID 16305752, PMID 16276094, PMID 11860120, PMID 19393038, PMID 11827942, PMID 12077321

Pathway: De Novo Triacylglycerol Biosynthesis TG(16:0/18:4(6Z,9Z,12Z,15Z)/18:2(9Z,12Z)) (SMP0152086)